Fatty acid oxidation in Bacillus cereus VDM062
Subsystem of AGORA2 Bacillus cereus VDM062, a genome-scale metabolic model of Bacillus cereus VDM062, version 2.01. It holds 15 reactions and 30 genes.

reaction | equation | compartment | EC | gene rule | PMID
ACACT2r: acetyl-CoA C-acyltransferase (butanoyl-CoA) (r) | Acetyl-CoA + Butanoyl-CoA <=> 3-Oxohexanoyl-CoA + CoA | cytosol | 2.3.1.16 | IKS_RS02320 or (IKS_RS11215 or IKS_RS08985 or IKS_RS04055) or (WP_002192725.1 or WP_002089769.1 or IKS_RS11215 or IKS_RS04055 or IKS_RS08985 or WP_001206332.1 or WP_002128911.1) | -
ACACT3r: acetyl-CoA C-acyltransferase (hexanoyl-CoA) (r) | Acetyl-CoA + Hexanoyl-CoA (n-C6:0CoA) <=> 3-Oxooctanoyl-CoA + CoA | cytosol | 2.3.1.16 | IKS_RS02320 or (IKS_RS08985 or IKS_RS04055 or IKS_RS11215) | -
ACACT4r: acetyl-CoA C-acyltransferase (octanoyl-CoA) (r) | Acetyl-CoA + Octanoyl-CoA (n-C8:0CoA) <=> 3-Oxodecanoyl-CoA + CoA | cytosol | 2.3.1.16 | IKS_RS02320 or (IKS_RS08985 or IKS_RS04055 or IKS_RS11215) | -
ACACT5r: acetyl-CoA C-acyltransferase (decanoyl-CoA) (r) | Acetyl-CoA + Decanoyl-CoA (n-C10:0CoA) <=> 3-Oxododecanoyl-CoA + CoA | cytosol | 2.3.1.16 | IKS_RS02320 or (IKS_RS11215 or IKS_RS04055 or IKS_RS08985) | -
ACACT6r: acetyl-CoA C-acyltransferase (dodecanoyl-CoA) (r) | Acetyl-CoA + Dodecanoyl-CoA (n-C12:0CoA) <=> 3-Oxotetradecanoyl-CoA + CoA | cytosol | 2.3.1.16 | IKS_RS02320 or (IKS_RS11215 or IKS_RS08985 or IKS_RS04055) | -
ACACT7r: acetyl-CoA C-acyltransferase (tetradecanoyl-CoA) (r) | Acetyl-CoA + Tetradecanoyl-CoA (n-C14:0CoA) <=> 3-oxopalmitoyl-CoA(4-) + CoA | cytosol | 2.3.1.16 | IKS_RS02320 or (IKS_RS04055 or IKS_RS08985 or IKS_RS11215) | -
ACAH: O-Acylcarnitine acylhydrolase | H2O + O-Acylcarnitine <=> R total + L-Carnitine + H+ | cytosol | - | IKS_RS10670 | -
ACCOAC: Acetyl Coenzyme A Carboxylase | Acetyl-CoA + ATP + Bicarbonate => ADP + H+ + Malonyl-CoA + phosphate | cytosol | 6.4.1.2 | (WP_002031975.1 or WP_002189666.1) or (IKS_RS26030 or IKS_RS21710 or IKS_RS25580) | -
MCOATA: Malonyl Coenzyme A-Acp Transacylase | acyl carrier protein + Malonyl-CoA <=> CoA + Malonyl-[acyl-carrier protein] | cytosol | 2.3.1.85 | IKS_RS09850 or IKS_RS19230 or IKS_RS19215 or WP_002192643.1 | -
ACACPT: acetyl-[acyl-carrier-protein]: malonateS-[acyl-carrier-protein]transferase | Malonate + Acetyl-ACP <=> Acetate + Malonyl-[acyl-carrier protein] | cytosol | - | WP_002190900.1 | -
ACOATA: Acetyl Coenzyme A Acp Transacylase | acyl carrier protein + Acetyl-CoA <=> Acetyl-ACP + CoA | cytosol | 2.3.1.38 | IKS_RS22560 and (IKS_RS19100 or IKS_RS22565) | -
HACLCOAOR: (3S)-3-Hydroxyacyl-CoA:NAD+ oxidoreductase | (S)-3-Hydroxyacyl-CoA + NAD+ <=> 3-Oxoacyl-CoA + H+ + NADH | cytosol | - | WP_002191102.1 or IKS_RS04050 | -
HACOAOR: (3R)-3-Hydroxyacyl-CoA:NADP+ oxidoreductase | NADP+ + (R)-3-Hydroxyacyl-CoA <=> 3-Oxoacyl-CoA + H+ + NADPH | cytosol | - | WP_002030515.1 or IKS_RS21905 | -
HBCOAOR: (S)-3-Hydroxybutanoyl-CoA:NADP+ oxidoreductase | 3-Hydroxybutanoyl-CoA + NADP+ <=> Acetoacetyl-CoA + 2 H+ + NADPH | cytosol | - | WP_002016322.1 or IKS_RS02325 | -
PCOAAT: Palmitoyl-CoA:retinol O-acyltransferase | O2 + Palmitoyl-CoA (n-C16:0CoA) + All-trans-Retinol => Retinyl Palmitate + CoA + H2O | cytosol | - | IKS_RS02130 or WP_000067219.1 | -